# Triacylglycerol Degradation TG(18:3(6Z,9Z,12Z)/18:3(9Z,12Z,15Z)/20:1(13Z)) (SMP0013269, PW014133)

Organism: Arabidopsis thaliana
Category: Metabolite Pathway / Metabolic

## Description
In higher plants, the primary seed storage reserve is triacylglycerol rather than carbohydrates. Thus, triacylglycerol degradation is an important pathway from which plants obtain energy for growth. First, triacylglycerol lipase, an enzyme localized to the oil body (storage vacuole) membrane, catalyzes the conversion of a triglyceride into a 1,2-diglyceride. Second, the predicted enzyme diglyceride lipase (coloured orange in the image) is theorized to catalyze the conversion of a 1,2-diglyceride iinto a 2-acylglycerol. Third, a 2-acylglycerol is spontaneously converted into a 1-monoglyceride. Fourth, acylhydrolase catalyzes the conversion of a 1-monoglyceride into glycerol. Fifth, glycerol kinase catalyzes the conversion of glycerol into glycerol 3-phosphate. Sixth, glycerol-3-phosphate dehydrogenase (coloured dark green in the image), localized to the mitochondrial inner membrane, catalyzes the conversion of glycerol 3-phosphate into glycerone phosphate.

## Reactions and transport
1. Water + TG(18:3(6Z,9Z,12Z)/18:3(9Z,12Z,15Z)/20:1(13Z)) => Hydrogen Ion + Paullinic acid + DG(18:3(6Z,9Z,12Z)/18:3(9Z,12Z,15Z)/0:0); enzyme: triacylglycerol lipase (SDP1); EC 3.1.1.3
2. Water + DG(18:3(6Z,9Z,12Z)/18:3(9Z,12Z,15Z)/0:0) => Gamma-Linolenic acid + MG(0:0/18:3(9Z,12Z,15Z)/0:0) + Hydrogen Ion; enzyme: diglyceride lipase (?); EC 3.1.1.34/3.1.1.79
3. MG(0:0/18:3(9Z,12Z,15Z)/0:0) => MG(18:3(9Z,12Z,15Z)/0:0/0:0); spontaneous
4. Water + MG(18:3(9Z,12Z,15Z)/0:0/0:0) => Glycerol + Alpha-Linolenic acid + Hydrogen Ion; enzyme: acylhydrolase (DSEL); EC 3.1.1.23
5. Glycerol + Adenosine triphosphate <=> Adenosine diphosphate + Hydrogen Ion + Glycerol 3-phosphate; enzyme: glycerol kinase (NHO1); EC 2.7.1.30
6. Transport: Glycerol 3-phosphate [Cytosol] => Glycerol 3-phosphate [Mitochondrial Inner Membrane]; transporter: glycerol 3-phosphate transporter (?)
7. Glycerol 3-phosphate + an electron-transfer quinone => Glycerone phosphate + electron-transfer quinol; enzyme: glycerol-3-phosphate dehydrogenase (SDP6); EC 1.1.5.3

## Linked pathways
diacylglycerol and triacylglycerol biosynthesis via TG(18:3(6Z,9Z,12Z)/18:3(9Z,12Z,15Z)/20:1(13Z))

## Proteins
glycerol kinase (NHO1, Q9M8L4); acylhydrolase (DSEL, O49523); glycerol 3-phosphate transporter (?, Z0Z000); glycerol-3-phosphate dehydrogenase (SDP6, Q9SS48); diglyceride lipase (?, Z0Z000); triacylglycerol lipase (SDP1, Q9LZA6)

## Metabolites
Adenosine diphosphate; Adenosine triphosphate; Alpha-Linolenic acid; DG(18:3(6Z,9Z,12Z)/18:3(9Z,12Z,15Z)/0:0); Gamma-Linolenic acid; Glycerol; Glycerol 3-phosphate; Glycerone phosphate; Hydrogen Ion; MG(0:0/18:3(9Z,12Z,15Z)/0:0); MG(18:3(9Z,12Z,15Z)/0:0/0:0); Paullinic acid; TG(18:3(6Z,9Z,12Z)/18:3(9Z,12Z,15Z)/20:1(13Z)); Water; an electron-transfer quinone; electron-transfer quinol

## References
PMID 22303259, PMID 21477884, PMID 14756771, PMID 12586344, PMID 11130712, PMID 27862469, PMID 11130713